# Cardiolipin Biosynthesis CL(14:1(11Z)/14:1(11Z)/15:1(11Z)/29:0) (PW009378)

Organism: Saccharomyces cerevisiae S288C
Source: YMDB

## Proteins
Probable 1-acyl-sn-glycerol-3-phosphate acyltransferase (SLC1, YDL052C, P33333); Glycerol-3-phosphate O-acyltransferase 1 (GPT1, YBL011W, P32784); Glycerol-3-phosphate O-acyltransferase 2 (GPT2, YKR067W, P36148); Lysophospholipid acyltransferase (ALE1, YOR175C, Q08548); CDP-diacylglycerol--glycerol-3-phosphate 3-phosphatidyltransferase (PGS1, YCL004W, P25578); Phosphatidate cytidylyltransferase (CDS1, YBR029C, P38221); Cardiolipin synthase (CRD1, YDL142C, Q07560); Lipase 5 (TGL5, YOR081C, Q12043); Lipase 4 (TGL4, YKR089C, P36165); Phosphatidylglycerophosphatase GEP4, mitochondrial (GEP4, YHR100C, P38812); Taz1p (N1NWI7); Cld1p (N1P9W4); Mitochondrial distribution and morphology protein 35 (MDM35, YKL053C-A, O60200); Mitochondrial distribution and morphology protein 10 (MDM10, YAL010C, P18409); Maintenance of mitochondrial morphology protein 1 (MMM1, YLL006W, P41800); Mitochondrial distribution and morphology protein 34 (MDM34, YGL219C, P53083); Phosphatidate cytidylyltransferase, mitochondrial (TAM41, YGR046W, P53230); Protein UPS1, mitochondrial (UPS1, YLR193C, Q05776); Lysophosphatidic acid:oleoyl-CoA acyltransferase 1 (LOA1, YPR139C, Q06508); Mitochondrial distribution and morphology protein 12 (MDM12, YOL009C, Q92328)

## Metabolites
Coenzyme A; Glycerol 3-phosphate; Pyrophosphate; LPA(16:0/0:0); Cytidine triphosphate; Palmityl-CoA; Dihydroxyacetone phosphate; Cytidine monophosphate; NADPH; NADP; hexadec-2-enoyl-CoA; palmitoyl-CoA; hydron; water; phosphate; PA(16:0/16:1(9Z)); CL(14:1(11Z)/14:1(11Z)/15:1(11Z)/29:0); 1-MLCL(0:0/16:0/16:0/16:0); 2-MLCL(16:0/16:0/16:0/0:0); CDP-DG(14:1(11Z)/14:1(11Z)); CDP-DG(15:1(11Z)/29:0); PA(14:1(11Z)/14:1(11Z)); PGP(16:0/16:0); PG(16:0/16:0); Glycerone phosphate

## Reactions of these enzymes among the pathway's metabolites
1. PA(14:1(11Z)/14:1(11Z)) + Hydrogen Ion + Cytidine triphosphate => Pyrophosphate + CDP-DG(14:1(11Z)/14:1(11Z)); enzyme: Phosphatidate cytidylyltransferase (CDS1), Phosphatidate cytidylyltransferase, mitochondrial (TAM41)
2. CDP-DG(14:1(11Z)/14:1(11Z)) + Glycerol 3-phosphate => PGP(16:0/16:0) + Hydrogen Ion + Cytidine monophosphate; enzyme: CDP-diacylglycerol--glycerol-3-phosphate 3-phosphatidyltransferase (PGS1)
3. PGP(16:0/16:0) + water => phosphate + PG(16:0/16:0); enzyme: Phosphatidylglycerophosphatase GEP4, mitochondrial (GEP4)
4. PG(16:0/16:0) + CDP-DG(15:1(11Z)/29:0) => Cytidine monophosphate + Hydrogen Ion + CL(14:1(11Z)/14:1(11Z)/15:1(11Z)/29:0); enzyme: Cardiolipin synthase (CRD1)
5. CL(14:1(11Z)/14:1(11Z)/15:1(11Z)/29:0) => 1-MLCL(0:0/16:0/16:0/16:0); enzyme: Cld1p (N1P9W4)
6. 2-MLCL(16:0/16:0/16:0/0:0) => CL(14:1(11Z)/14:1(11Z)/15:1(11Z)/29:0); enzyme: Taz1p (N1NWI7)